SRR9220434.asm1 (Gibbons-Lab/2021_microbiome_course_data): Nucleotides and nucleic acids
Organism: an organism or community that the file does not name
3 reactions and 2 genes.
The model file names no subsystems; reactions are grouped by the subsystem or pathway that their identifiers have in BiGG, VMH, KEGG or MetaCyc, so a group may be only a fragment of its pathway.

1. Phosphoribosylformylglycinamidine synthase, EC 6.3.5.3
   ATP + N2-Formyl-N1-(5-phospho-D-ribosyl)glycinamide + L-Glutamine + H2O → ADP + 2-(Formamido)-N1-(5-phospho-D-ribosyl)acetamidine + L-Glutamate + 2 H+ + Phosphate  (cytosol)
   Genes: k141_21_66

2. Phosphoribosylaminoimidazole synthetase, EC 6.3.3.1
   ATP + 2-(Formamido)-N1-(5-phospho-D-ribosyl)acetamidine → ADP + 5-amino-1-(5-phospho-D-ribosyl)imidazole + H+ + Phosphate  (cytosol)
   Genes: k141_21_62

3. Uricase, EC 1.7.3.3
   2 H2O + O2 + Urate → Allantoin + CO2 + Hydrogen peroxide  (cytosol)

Genes: k141_21_62, k141_21_66